# Metabolic pathways - Drosophila pseudoobscura (part 3 of 10)
KEGG pathway dpo01100
Organism: Drosophila pseudoobscura (Eukaryotes > Animals > Insects > Diptera)
Derived from the reference map by orthology, which does not show that the pathway is active here.

Pyrimidine degradation, uracil => beta-alanine, thymine => 3-aminoisobutanoate (module M00046, complete in this genome):
Step 5: (R)-5,6-Dihydrothymine <=> (R)-3-Ureidoisobutyrate. (R)-5,6-Dihydrothymine + H2O <=> (R)-3-Ureidoisobutyrate (R03055, EC 3.5.2.2). Catalysed by dihydropyrimidinase: CRMP.
Step 6: (R)-3-Ureidoisobutyrate <=> (R)-3-Amino-2-methylpropanoate. (R)-3-Ureidoisobutyrate + H2O <=> (R)-3-Amino-2-methylpropanoate + CO2 + Ammonia (R04666, EC 3.5.1.6). Catalysed by beta-ureidopropionase: pyd3.

Tetrahydrobiopterin biosynthesis, GTP => BH4 (module M00842, complete in this genome):
Step 1: GTP <=> Formamidopyrimidine nucleoside triphosphate. GTP + H2O <=> Formamidopyrimidine nucleoside triphosphate (R00428, EC 3.5.4.16). Catalysed by GTP cyclohydrolase IA: Pu (6899006).
Step 2: Formamidopyrimidine nucleoside triphosphate <=> 2,5-Diaminopyrimidine nucleoside triphosphate. Formamidopyrimidine nucleoside triphosphate + H2O <=> 2,5-Diaminopyrimidine nucleoside triphosphate + Formate (R05046, EC 3.5.4.16). Catalysed by GTP cyclohydrolase IA: Pu.
Step 3: 2,5-Diaminopyrimidine nucleoside triphosphate <=> 2,5-Diamino-6-(5'-triphosphoryl-3',4'-trihydroxy-2'-oxopentyl)-amino-4-oxopyrimidine (R05048, EC 3.5.4.16). Catalysed by GTP cyclohydrolase IA: Pu.
Step 4: 2,5-Diamino-6-(5'-triphosphoryl-3',4'-trihydroxy-2'-oxopentyl)-amino-4-oxopyrimidine <=> 7,8-Dihydroneopterin 3'-triphosphate. 7,8-Dihydroneopterin 3'-triphosphate + H2O <=> 2,5-Diamino-6-(5'-triphosphoryl-3',4'-trihydroxy-2'-oxopentyl)-amino-4-oxopyrimidine (R04639, EC 3.5.4.16). Catalysed by GTP cyclohydrolase IA: Pu.
Step 5: 7,8-Dihydroneopterin 3'-triphosphate <=> 6-Pyruvoyltetrahydropterin. 7,8-Dihydroneopterin 3'-triphosphate <=> 6-Pyruvoyltetrahydropterin + Triphosphate (R04286, EC 4.2.3.12). Catalysed by 6-pyruvoyltetrahydropterin/6-carboxytetrahydropterin synthase: pr (6902611).
Step 6: 6-Pyruvoyltetrahydropterin <=> Tetrahydrobiopterin. Tetrahydrobiopterin + 2 NADP+ <=> 6-Pyruvoyltetrahydropterin + 2 NADPH + 2 H+ (R08208, EC 1.1.1.153). Catalysed by sepiapterin reductase: 4814899, Sptr (4814916).

Pyrimidine deoxyribonucleotide biosynthesis, UDP => dTTP (module M00938, complete in this genome):
Step 1: UDP <=> dUDP. Reaction R02018 (RnrL, RnrS), as in step 7 of module M00053.
Step 2: dUDP <=> dUTP. Reaction R02331 (4800321, nmdyn-D7, nmdyn-D6, awd), as in step 8 of module M00053.
Step 3: dUTP <=> dUMP. dUTP + H2O <=> dUMP + Diphosphate (R02100, EC 3.6.1.23). Catalysed by dUTP diphosphatase: dUTPase (4817270).
Step 4: dUMP <=> dTMP. dUMP + 5,10-Methylenetetrahydrofolate <=> Dihydrofolate + dTMP (R02101, EC 2.1.1.45). Catalysed by thymidylate synthase: Ts (4816462).
Step 5: dTMP <=> dTDP. ATP + dTMP <=> ADP + dTDP (R02094, EC 2.7.4.9). Catalysed by dTMP kinase: 4804117.
Step 6: dTDP <=> dTTP. ATP + dTDP <=> ADP + dTTP (R02093, EC 2.7.4.6). Catalysed by nucleoside-diphosphate kinase: 4800321, nmdyn-D7, nmdyn-D6, awd.

Guanine ribonucleotide biosynthesis, IMP => GDP,GTP (module M00050, complete in this genome):
Step 1: IMP <=> Xanthosine 5'-phosphate. IMP + NAD+ + H2O <=> Xanthosine 5'-phosphate + NADH + H+ (R01130, EC 1.1.1.205). Catalysed by IMP dehydrogenase: ras (4815444).
Step 2: Xanthosine 5'-phosphate <=> GMP. ATP + Xanthosine 5'-phosphate + Ammonia <=> AMP + Diphosphate + GMP (R01230, EC 6.3.5.2). Catalysed by GMP synthase (glutamine-hydrolysing): bur (4818100). Alternatively: ATP + Xanthosine 5'-phosphate + L-Glutamine + H2O <=> AMP + Diphosphate + GMP + L-Glutamate (R01231, EC 6.3.5.2). Catalysed by GMP synthase (glutamine-hydrolysing): bur.
Step 3: GMP <=> GDP. ATP + GMP <=> ADP + GDP (R00332, EC 2.7.4.8). Catalysed by guanylate kinase: 4812488.
Step 4: GDP <=> GTP. ATP + GDP <=> ADP + GTP (R00330, EC 2.7.4.6). Catalysed by nucleoside-diphosphate kinase: 4800321, nmdyn-D7, nmdyn-D6, awd.

Pyrimidine ribonucleotide biosynthesis, UMP => UDP/UTP,CDP/CTP (module M00052, complete in this genome):
Step 1: UMP <=> UDP. ATP + UMP <=> ADP + UDP (R00158, EC 2.7.4.14). Catalysed by UMP-CMP kinase: Cmpk (4802200), 6901634.
Step 2: UDP <=> UTP. ATP + UDP <=> ADP + UTP (R00156, EC 2.7.4.6). Catalysed by nucleoside-diphosphate kinase: 4800321, nmdyn-D7, nmdyn-D6, awd.
Step 3: UTP <=> CTP. ATP + UTP + Ammonia <=> ADP + Orthophosphate + CTP (R00571, EC 6.3.4.2). Catalysed by CTP synthase: Ctps (6900355). Alternatively: ATP + UTP + L-Glutamine + H2O <=> ADP + Orthophosphate + CTP + L-Glutamate (R00573, EC 6.3.4.2). Catalysed by CTP synthase: Ctps.
Step 4: CTP <=> CDP. ATP + CDP <=> ADP + CTP (R00570, EC 2.7.4.6). Catalysed by nucleoside-diphosphate kinase: 4800321, nmdyn-D7, nmdyn-D6, awd.

C1-unit interconversion, eukaryotes (module M00141, complete in this genome):
Step 1: Tetrahydrofolate <=> 5,10-Methylenetetrahydrofolate. 5,10-Methylenetetrahydrofolate + Glycine + H2O <=> Tetrahydrofolate + L-Serine (R00945, EC 2.1.2.1). Catalysed by glycine hydroxymethyltransferase: Shmt (4815362).
Step 2: 5,10-Methylenetetrahydrofolate <=> 5,10-Methenyltetrahydrofolate. 5,10-Methylenetetrahydrofolate + NADP+ <=> 5,10-Methenyltetrahydrofolate + NADPH (R01220, EC 1.5.1.5). Catalysed by methylenetetrahydrofolate dehydrogenase (NADP+) / methenyltetrahydrofolate cyclohydrolase / formyltetrahydrofolate synthetase: pug (4803236). Alternatively: 5,10-Methylenetetrahydrofolate + NAD+ <=> 5,10-Methenyltetrahydrofolate + NADH (R01218, EC 1.5.1.15). Catalysed by methylenetetrahydrofolate dehydrogenase(NAD+) / 5,10-methenyltetrahydrofolate cyclohydrolase: Nmdmc (4803028).
Step 3: 5,10-Methenyltetrahydrofolate <=> 10-Formyltetrahydrofolate. 5,10-Methenyltetrahydrofolate + H2O <=> 10-Formyltetrahydrofolate + H+ (R01655, EC 3.5.4.9). Catalysed by methylenetetrahydrofolate dehydrogenase (NADP+) / methenyltetrahydrofolate cyclohydrolase / formyltetrahydrofolate synthetase: pug; methylenetetrahydrofolate dehydrogenase(NAD+) / 5,10-methenyltetrahydrofolate cyclohydrolase: Nmdmc.
Step 4: 10-Formyltetrahydrofolate <=> Tetrahydrofolate. Tetrahydrofolate + Formate + ATP <=> ADP + Orthophosphate + 10-Formyltetrahydrofolate (R00943, EC 6.3.4.3). Catalysed by methylenetetrahydrofolate dehydrogenase (NADP+) / methenyltetrahydrofolate cyclohydrolase / formyltetrahydrofolate synthetase: pug.

Tyrosine degradation, tyrosine => homogentisate (module M00044, complete in this genome):
Step 1: L-Tyrosine <=> 3-(4-Hydroxyphenyl)pyruvate. L-Tyrosine + 2-Oxoglutarate <=> 3-(4-Hydroxyphenyl)pyruvate + L-Glutamate (R00734, EC 2.6.1.1, 2.6.1.5). Catalysed by tyrosine aminotransferase: Tat; aspartate aminotransferase, cytoplasmic: Got1 (6898959), 6903075; aspartate aminotransferase, mitochondrial: Got2 (4817530).
Step 2: 3-(4-Hydroxyphenyl)pyruvate <=> Homogentisate. 3-(4-Hydroxyphenyl)pyruvate + Oxygen <=> Homogentisate + CO2 (R02521, EC 1.13.11.27). Catalysed by 4-hydroxyphenylpyruvate dioxygenase: Hpd (4812282).
Step 3: Homogentisate <=> 4-Maleylacetoacetate. Homogentisate + Oxygen <=> 4-Maleylacetoacetate (R02519, EC 1.13.11.5). Catalysed by homogentisate 1,2-dioxygenase: hgo (4816909).
Step 4: 4-Maleylacetoacetate <=> 4-Fumarylacetoacetate (R03181, EC 5.2.1.2). Catalysed by maleylacetoacetate isomerase: 4800590, 4800591.
Step 5: 4-Fumarylacetoacetate <=> Acetoacetate + Fumarate. Acetoacetate + Fumarate <=> 4-Fumarylacetoacetate + H2O (R01364, EC 3.7.1.2). Catalysed by fumarylacetoacetase: Faa (4813252).

Coenzyme A biosynthesis, pantothenate => CoA (module M00120, complete in this genome):
Step 1: Pantothenate <=> D-4'-Phosphopantothenate. ATP + Pantothenate <=> ADP + D-4'-Phosphopantothenate (R03018, EC 2.7.1.33). Catalysed by type II pantothenate kinase: fbl (4813971), 4816897.
Step 2: D-4'-Phosphopantothenate <=> (R)-4'-Phosphopantothenoyl-L-cysteine. ATP + D-4'-Phosphopantothenate + L-Cysteine <=> AMP + Diphosphate + (R)-4'-Phosphopantothenoyl-L-cysteine (R04230, EC 6.3.2.51). Catalysed by phosphopantothenate---cysteine ligase (ATP): Ppcs (4801007).
Step 3: (R)-4'-Phosphopantothenoyl-L-cysteine <=> Pantetheine 4'-phosphate. (R)-4'-Phosphopantothenoyl-L-cysteine <=> Pantetheine 4'-phosphate + CO2 (R03269, EC 4.1.1.36). Catalysed by phosphopantothenoylcysteine decarboxylase: Ppcdc (4805234).
Step 4: Pantetheine 4'-phosphate <=> Dephospho-CoA. ATP + Pantetheine 4'-phosphate <=> Diphosphate + Dephospho-CoA (R03035, EC 2.7.7.3). Catalysed by phosphopantetheine adenylyltransferase / dephospho-CoA kinase: Ppat-Dpck (4813423).
Step 5: Dephospho-CoA <=> CoA. ATP + Dephospho-CoA <=> ADP + CoA (R00130, EC 2.7.1.24). Catalysed by dephospho-CoA kinase: Dpck (4803289); phosphopantetheine adenylyltransferase / dephospho-CoA kinase: Ppat-Dpck.

Sphingosine biosynthesis (module M00099, complete in this genome):
Step 1: Palmitoyl-CoA <=> 3-Dehydrosphinganine. Palmitoyl-CoA + L-Serine <=> 3-Dehydrosphinganine + CoA + CO2 (R01281, EC 2.3.1.50). Catalysed by serine palmitoyltransferase: Spt-I (4804658), lace (4816481).
Step 2: 3-Dehydrosphinganine <=> Sphinganine. Sphinganine + NADP+ <=> 3-Dehydrosphinganine + NADPH + H+ (R02978, EC 1.1.1.102). Catalysed by 3-dehydrosphinganine reductase: Kdsr (4802366).
Step 3: Sphinganine <=> Dihydroceramide. Acyl-CoA + Sphinganine <=> CoA + Dihydroceramide (R06517, EC 2.3.1.291). Catalysed by sphingoid base N-palmitoyltransferase: schlank (4814776).
Step 4: Dihydroceramide <=> N-Acylsphingosine. Dihydroceramide + 2 Ferrocytochrome b5 + Oxygen + 2 H+ <=> N-Acylsphingosine + 2 Ferricytochrome b5 + 2 H2O (R06519, EC 1.14.19.17). Catalysed by sphingolipid 4-desaturase/C4-monooxygenase: ifc (4818051).
Step 5: N-Acylsphingosine <=> Sphingosine. N-Acylsphingosine + H2O <=> Fatty acid + Sphingosine (R01494, EC 3.5.1.23). Catalysed by alkaline ceramidase: bwa (4816272); neutral ceramidase: CDase (4800384).

N-glycan precursor trimming (module M00073, complete in this genome):
Step 1: (Glc)3 (GlcNAc)2 (Man)9 (Asn)1 <=> (Glc)2 (GlcNAc)2 (Man)9 (Asn)1. H2O + G00009 <=> beta-D-Glucose + G00171 (R05979, EC 3.2.1.106). Catalysed by mannosyl-oligosaccharide glucosidase: GCS1 (6901002).
Step 2: (Glc)2 (GlcNAc)2 (Man)9 (Asn)1 <=> (Glc)1 (GlcNAc)2 (Man)9 (Asn)1. H2O + G00171 <=> D-Glucose + G00010 (R05980, EC 3.2.1.207). Catalysed by mannosyl-oligosaccharide alpha-1,3-glucosidase: GCS2alpha (4815501).
Step 3: (Glc)1 (GlcNAc)2 (Man)9 (Asn)1 <=> (GlcNAc)2 (Man)9 (Asn)1. H2O + G00010 <=> D-Glucose + G00011 (R05981, EC 3.2.1.207). Catalysed by mannosyl-oligosaccharide alpha-1,3-glucosidase: GCS2alpha.
Step 4: (GlcNAc)2 (Man)9 (Asn)1 <=> (GlcNAc)2 (Man)8 (Asn)1. H2O + G00011 <=> D-Mannose + G10694 (R06722, EC 3.2.1.209). Catalysed by endoplasmic reticulum Man9GlcNAc2 1,2-alpha-mannosidase: alpha-Man-Ib (4801253).
Step 5: (GlcNAc)2 (Man)8 (Asn)1 <=> (GlcNAc)2 (Man)5 (Asn)1. G10694 + 3 H2O <=> G00012 + 3 D-Mannose (R12479, EC 3.2.1.113). Catalysed by mannosyl-oligosaccharide alpha-1,2-mannosidase: alpha-Man-Ic (4800278), alpha-Man-Ia (4811663).

Molybdenum cofactor biosynthesis, GTP => molybdenum cofactor (module M00880, complete in this genome):
Step 1: GTP <=> (8S)-3',8-Cyclo-7,8-dihydroguanosine 5'-triphosphate. GTP + S-Adenosyl-L-methionine + Reduced acceptor <=> (8S)-3',8-Cyclo-7,8-dihydroguanosine 5'-triphosphate + 5'-Deoxyadenosine + L-Methionine + Acceptor (R09394, EC 4.1.99.22). Catalysed by GTP 3',8-cyclase / cyclic pyranopterin monophosphate synthase: Mocs1 (4813510).
Step 2: (8S)-3',8-Cyclo-7,8-dihydroguanosine 5'-triphosphate <=> Precursor Z. (8S)-3',8-Cyclo-7,8-dihydroguanosine 5'-triphosphate + H2O <=> Precursor Z + Diphosphate (R11372, EC 4.6.1.17). Catalysed by GTP 3',8-cyclase / cyclic pyranopterin monophosphate synthase: Mocs1.
Step 3: Precursor Z <=> Molybdopterin. Precursor Z + 2 Thiocarboxy-[sulfur-carrier protein] <=> Molybdopterin + 2 Sulfur-carrier protein (R09395, EC 2.8.1.12). Catalysed by molybdopterin synthase catalytic subunit: Mocs2B (4802118).
Step 4: Molybdopterin <=> Adenylated molybdopterin. ATP + Molybdopterin <=> Diphosphate + Adenylated molybdopterin (R09726, EC 2.7.7.75). Catalysed by gephyrin: cin (4816079).
Step 5: Adenylated molybdopterin <=> Molybdoenzyme molybdenum cofactor. Adenylated molybdopterin + Molybdate <=> Molybdoenzyme molybdenum cofactor + AMP + H2O (R09735, EC 2.10.1.1). Catalysed by gephyrin: cin.

Guanine ribonucleotide degradation, GMP => Urate (module M00959, complete in this genome):
Step 1: GMP <=> Guanosine. GMP + H2O <=> Guanosine + Orthophosphate (R01227, EC 3.1.3.5). Catalysed by 5'-nucleotidase: 4805331, Nt5b; 5'-nucleotidase: veil, NT5E-2, 6898299.
Step 2: Guanosine <=> Guanine. Guanosine + Orthophosphate <=> Guanine + alpha-D-Ribose 1-phosphate (R02147, EC 2.4.2.1). Catalysed by purine-nucleoside phosphorylase: 4804525, 4813694.
Step 3: Guanine <=> Xanthine. Guanine + H2O <=> Xanthine + Ammonia (R01676, EC 3.5.4.3). Catalysed by guanine deaminase: DhpD (4802771).
Step 4: Xanthine <=> Urate. Reaction R02103 (117183732, ry, 4803309, AOX2, 5384075, AOX3, 6898005, 6898345), as in step 7 of module M00958. Alternatively: Reaction R02107 (117183732, ry, 4803309, AOX2, 5384075, AOX3, 6898005, 6898345), as in step 7 of module M00958.

Adenine ribonucleotide biosynthesis, IMP => ADP,ATP (module M00049, complete in this genome):
Step 1: IMP <=> N6-(1,2-Dicarboxyethyl)-AMP. GTP + IMP + L-Aspartate <=> GDP + Orthophosphate + N6-(1,2-Dicarboxyethyl)-AMP (R01135, EC 6.3.4.4). Catalysed by adenylosuccinate synthase: Adss (4801557).
Step 2: N6-(1,2-Dicarboxyethyl)-AMP <=> AMP. N6-(1,2-Dicarboxyethyl)-AMP <=> Fumarate + AMP (R01083, EC 4.3.2.2). Catalysed by adenylosuccinate lyase: Adsl.
Step 3: AMP => ADP. ATP + AMP <=> 2 ADP (R00127, EC 2.7.4.3). Catalysed by adenylate kinase: Ak2 (4804299), Tsen54 (4812918), Ak1 (4813057); adenylate kinase: Ak6 (4804935). Alternatively: Nucleoside triphosphate + AMP <=> NDP + ADP (R00333, EC 2.7.4.10). Catalysed by nucleoside-triphosphate--adenylate kinase: Ak3 (4803121).
Step 4: ADP <=> ATP. ATP + NDP <=> ADP + Nucleoside triphosphate (R00331, EC 2.7.4.6). Catalysed by nucleoside-diphosphate kinase: 4800321, nmdyn-D7, nmdyn-D6, awd.

Inositol phosphate metabolism, PI=> PIP2 => Ins(1,4,5)P3 => Ins(1,3,4,5)P4 (module M00130, complete in this genome):
Step 1: 1-Phosphatidyl-D-myo-inositol <=> 1-Phosphatidyl-1D-myo-inositol 4-phosphate. ATP + 1-Phosphatidyl-D-myo-inositol <=> ADP + 1-Phosphatidyl-1D-myo-inositol 4-phosphate (R03361, EC 2.7.1.67). Catalysed by phosphatidylinositol 4-kinase A: Pi4KIIIalpha (4815648); phosphatidylinositol 4-kinase type 2: 4802426; phosphatidylinositol 4-kinase B: fwd (4812028).
Step 2: 1-Phosphatidyl-1D-myo-inositol 4-phosphate <=> 1-Phosphatidyl-D-myo-inositol 4,5-bisphosphate. ATP + 1-Phosphatidyl-1D-myo-inositol 4-phosphate <=> ADP + 1-Phosphatidyl-D-myo-inositol 4,5-bisphosphate (R03469, EC 2.7.1.68). Catalysed by 1-phosphatidylinositol-4-phosphate 5-kinase: sktl (4804409), PIP5K59B (6898981).
Step 3: 1-Phosphatidyl-D-myo-inositol 4,5-bisphosphate <=> D-myo-Inositol 1,4,5-trisphosphate. 1-Phosphatidyl-D-myo-inositol 4,5-bisphosphate + H2O <=> D-myo-Inositol 1,4,5-trisphosphate + 1,2-Diacyl-sn-glycerol (R03435, EC 3.1.4.11). Catalysed by phosphatidylinositol phospholipase C, gamma-1: sl (4814530); phosphatidylinositol phospholipase C, beta: norpA (4815604), Plc21C (4817453).
Step 4: D-myo-Inositol 1,4,5-trisphosphate <=> 1D-myo-Inositol 1,3,4,5-tetrakisphosphate. ATP + D-myo-Inositol 1,4,5-trisphosphate <=> ADP + 1D-myo-Inositol 1,3,4,5-tetrakisphosphate (R03433, EC 2.7.1.127). Catalysed by 1D-myo-inositol-triphosphate 3-kinase: IP3K1 (4817373).

Inositol phosphate metabolism, Ins(1,3,4,5)P4 => Ins(1,3,4)P3 => myo-inositol (module M00131, complete in this genome):
Step 1: 1D-myo-Inositol 1,3,4,5-tetrakisphosphate <=> 1D-myo-Inositol 1,3,4-trisphosphate. 1D-myo-Inositol 1,3,4,5-tetrakisphosphate + H2O <=> 1D-myo-Inositol 1,3,4-trisphosphate + Orthophosphate (R03430, EC 3.1.3.56). Catalysed by inositol polyphosphate 5-phosphatase INPP5A: 5PtaseI (4802125); inositol polyphosphate 5-phosphatase INPP5J/K: 4814499.
Step 2: 1D-myo-Inositol 1,3,4-trisphosphate <=> D-myo-Inositol 3,4-bisphosphate. 1D-myo-Inositol 1,3,4-trisphosphate + H2O <=> D-myo-Inositol 3,4-bisphosphate + Orthophosphate (R03427, EC 3.1.3.57). Catalysed by inositol polyphosphate 1-phosphatase: Ipp (4801649).
Step 3: D-myo-Inositol 3,4-bisphosphate <=> 1D-myo-Inositol 3-phosphate. D-myo-Inositol 3,4-bisphosphate + H2O <=> 1D-myo-Inositol 3-phosphate + Orthophosphate (R04372, EC 3.1.3.66). Catalysed by inositol polyphosphate-4-phosphatase: 6901629.
Step 4: 1D-myo-Inositol 3-phosphate <=> myo-Inositol. 1D-myo-Inositol 3-phosphate + H2O <=> myo-Inositol + Orthophosphate (R01187, EC 3.1.3.25). Catalysed by myo-inositol-1(or 4)-monophosphatase: 4812207, 4812400, 4812631, 4813681, 6900297, 6900873.

Glycosaminoglycan biosynthesis, linkage tetrasaccharide (module M00057, complete in this genome):
Step 1: [Protein]-L-serine <=> (Xyl)1 (Ser)1. UDP-D-xylose + [Protein]-L-serine <=> UDP + G00154 (R05925, EC 2.4.2.26). Catalysed by protein xylosyltransferase: oxt (4813803).
Step 2: (Xyl)1 (Ser)1 <=> (Gal)1 (Xyl)1 (Ser)1. UDP-D-galactose + G00154 <=> UDP + G00155 (R05926, EC 2.4.1.133). Catalysed by xylosylprotein 4-beta-galactosyltransferase: beta4GalT7 (4801371).
Step 3: (Gal)1 (Xyl)1 (Ser)1 <=> (Gal)2 (Xyl)1 (Ser)1. UDP-D-galactose + G00155 <=> UDP + G00156 (R05927, EC 2.4.1.134). Catalysed by galactosylxylosylprotein 3-beta-galactosyltransferase: beta3GalTII (6902748).
Step 4: (Gal)2 (Xyl)1 (Ser)1 <=> (Gal)2 (GlcA)1 (Xyl)1 (Ser)1. UDP-D-glucuronate + G00156 <=> UDP + G00157 (R05928, EC 2.4.1.135). Catalysed by galactosylgalactosylxylosylprotein 3-beta-glucuronosyltransferase 3: GlcAT-I (4814302).

Glycine cleavage system (module M00621, complete in this genome):
Step 1: Glycine + Lipoylprotein <=> [Protein]-S8-aminomethyldihydrolipoyllysine + CO2 (R03425, EC 1.4.4.2). Catalysed by glycine cleavage system P protein (glycine dehydrogenase): 6897009.
Step 2: [Protein]-S8-aminomethyldihydrolipoyllysine + Tetrahydrofolate <=> Dihydrolipoylprotein + 5,10-Methylenetetrahydrofolate + Ammonia (R04125, EC 2.1.2.10). Catalysed by glycine cleavage system T protein (aminomethyltransferase): 4816772.
Step 3: Dihydrolipoylprotein <=> Lipoylprotein. Dihydrolipoylprotein + NAD+ <=> Lipoylprotein + NADH + H+ (R03815, EC 1.8.1.4). Catalysed by dihydrolipoyl dehydrogenase: 4813108.
Step 4: From the substrate of step 2: Glycine + Tetrahydrofolate <=> Ammonia + 5,10-Methylenetetrahydrofolate. Glycine + Tetrahydrofolate + NAD+ <=> 5,10-Methylenetetrahydrofolate + Ammonia + CO2 + NADH + H+ (R01221, EC 1.4.1.27). Catalysed by glycine cleavage system P protein (glycine dehydrogenase): 6897009; dihydrolipoyl dehydrogenase: 4813108; glycine cleavage system T protein (aminomethyltransferase): 4816772; glycine cleavage system H protein: ppl (4813801).

Fatty acid biosynthesis, initiation (module M00082, complete in this genome):
Step 1: Acetyl-CoA <=> Malonyl-CoA. ATP + Acetyl-CoA + HCO3- <=> ADP + Orthophosphate + Malonyl-CoA (R00742, EC 6.4.1.2). Catalysed by acetyl-CoA carboxylase / biotin carboxylase 1: ACC (4804025).
Step 2: Malonyl-CoA <=> Malonyl-[acyl-carrier protein]. Malonyl-CoA + Acyl-carrier protein <=> CoA + Malonyl-[acyl-carrier protein] (R01626, EC 2.3.1.39, 2.3.1.85). Catalysed by [acyl-carrier-protein] S-malonyltransferase: beg (4811948); fatty acid synthase, animal type: FASN1, FASN2, FASN3.
Step 3: From the substrate of step 1: Acetyl-CoA <=> Acetyl-[acyl-carrier protein]. Acetyl-CoA + Acyl-carrier protein <=> CoA + Acetyl-[acyl-carrier protein] (R01624, EC 2.3.1.85). Catalysed by fatty acid synthase, animal type: FASN1, FASN2, FASN3.
Step 4: Acetyl-[acyl-carrier protein] + Malonyl-[acyl-carrier protein] <=> Acetoacetyl-[acp]. Reaction R04355 (FASN1, FASN2, FASN3, 6897174), as in step 1 of module M00083.

Triacylglycerol biosynthesis (module M00089, complete in this genome):
Step 1: sn-Glycerol 3-phosphate <=> 1-Acyl-sn-glycerol 3-phosphate. sn-Glycerol 3-phosphate + Acyl-CoA <=> 1-Acyl-sn-glycerol 3-phosphate + CoA (R00851, EC 2.3.1.15). Catalysed by glycerol-3-phosphate O-acyltransferase 1/2: mino (4801106); glycerol-3-phosphate O-acyltransferase 3/4: Gpat4 (4804315), 4815349.
Step 2: 1-Acyl-sn-glycerol 3-phosphate <=> Phosphatidate. Phosphatidate + CoA <=> 1-Acyl-sn-glycerol 3-phosphate + Acyl-CoA (R02241, EC 2.3.1.51). Catalysed by lysophosphatidate acyltransferase: Agpat1 (4815155); lysophospholipid acyltransferase 1/2: oys (4804082); lysophosphatidic acid acyltransferase / lysophosphatidylinositol acyltransferase: Agpat4 (4812416).
Step 3: Phosphatidate <=> 1,2-Diacyl-sn-glycerol. Phosphatidate + H2O <=> 1,2-Diacyl-sn-glycerol + Orthophosphate (R02239, EC 3.1.3.4). Catalysed by phospholipid phosphatase: wun (4804520), 4812249, 4812264, 4812480, 4812580, laza (4812629), wun2 (6898511); phosphatidate phosphatase LPIN: Lpin (4804337).
Step 4: 1,2-Diacyl-sn-glycerol <=> Triacylglycerol. Triacylglycerol + CoA <=> 1,2-Diacyl-sn-glycerol + Acyl-CoA (R02251, EC 2.3.1.20). Catalysed by diacylglycerol O-acyltransferase 1: mdy (4817308).

UDP-GlcNAc biosynthesis, eukaryotes, Fru-6P => UDP-GlcNAc (module M00892, complete in this genome):
Step 1: D-Fructose 6-phosphate <=> D-Glucosamine 6-phosphate. L-Glutamine + D-Fructose 6-phosphate <=> L-Glutamate + D-Glucosamine 6-phosphate (R00768, EC 2.6.1.16). Catalysed by glutamine---fructose-6-phosphate transaminase (isomerizing): Gfat2 (4801083), Gfat1 (6897786).
Step 2: D-Glucosamine 6-phosphate <=> N-Acetyl-D-glucosamine 6-phosphate. Acetyl-CoA + D-Glucosamine 6-phosphate <=> CoA + N-Acetyl-D-glucosamine 6-phosphate (R02058, EC 2.3.1.4). Catalysed by glucosamine-phosphate N-acetyltransferase: Gnpnat (4800510).
Step 3: N-Acetyl-D-glucosamine 6-phosphate <=> N-Acetyl-alpha-D-glucosamine 1-phosphate (R08193, EC 5.4.2.3). Catalysed by phosphoacetylglucosamine mutase: nst (4813603).
Step 4: N-Acetyl-alpha-D-glucosamine 1-phosphate <=> UDP-N-acetyl-alpha-D-glucosamine. UTP + N-Acetyl-alpha-D-glucosamine 1-phosphate <=> Diphosphate + UDP-N-acetyl-alpha-D-glucosamine (R00416, EC 2.7.7.23). Catalysed by UDP-N-acetylglucosamine/UDP-N-acetylgalactosamine diphosphorylase: mmy (4817822).

Proline metabolism (module M00972, complete in this genome):
Step 1: L-Ornithine <=> L-Glutamate 5-semialdehyde. L-Ornithine + 2-Oxoglutarate <=> L-Glutamate 5-semialdehyde + L-Glutamate (R00667, EC 2.6.1.13). Catalysed by ornithine--oxo-acid transaminase: Oat (4812519).
Step 2: L-Glutamate 5-semialdehyde <=> (S)-1-Pyrroline-5-carboxylate. L-Glutamate 5-semialdehyde <=> (S)-1-Pyrroline-5-carboxylate + H2O (R03314). Non-enzymatic.
Step 3: (S)-1-Pyrroline-5-carboxylate <=> L-Proline. L-Proline + NAD+ <=> (S)-1-Pyrroline-5-carboxylate + NADH + H+ (R01248, EC 1.5.1.2). Catalysed by pyrroline-5-carboxylate reductase: P5cr (4800513), P5cr-2 (4801193), 6897119, 6902373. Alternatively: L-Proline + NADP+ <=> (S)-1-Pyrroline-5-carboxylate + NADPH + H+ (R01251, EC 1.5.1.2). Catalysed by pyrroline-5-carboxylate reductase: P5cr, P5cr-2, 6897119, 6902373.
Step 4: L-Proline <=> (S)-1-Pyrroline-5-carboxylate. L-Proline + Quinone <=> (S)-1-Pyrroline-5-carboxylate + Hydroquinone (R01253, EC 1.5.5.2). Catalysed by proline dehydrogenase: slgA (4815786).

GPI-anchor remodeling (module M00983, complete in this genome):
Step 1: C22970 <=> C22971. C22970 + H2O <=> C22971 + Hexadecanoic acid (R13398, EC 3.-.-.-). Catalysed by GPI inositol-deacylase: PGAP1 (4814487).
Step 2: C22971 <=> C22963. C22971 + H2O <=> C22963 + Ethanolamine phosphate (R13399, EC 3.1.-.-). Catalysed by ethanolamine phosphate phosphodiesterase: PGAP5 (4817455).
Step 3: C22963 <=> C22964. C22963 + H2O <=> C22964 + Unsaturated fatty acid (R13394, EC 3.1.1.-). Catalysed by post-GPI attachment to proteins factor 3: PGAP3 (4803423).
Step 4: C22964 <=> C22965. C22964 + Stearoyl-CoA <=> C22965 + CoA (R13396, EC 2.3.1.-). Catalysed by post-GPI attachment to proteins factor 2: 4817247, PGAP2 (4817248), 6901618.

Serine biosynthesis, glycerate-3P => serine (module M00020, complete in this genome):
Step 1: 3-Phospho-D-glycerate <=> 3-Phosphonooxypyruvate. 3-Phospho-D-glycerate + NAD+ <=> 3-Phosphonooxypyruvate + NADH + H+ (R01513, EC 1.1.1.95). Catalysed by D-3-phosphoglycerate dehydrogenase / 2-oxoglutarate reductase: 4817059.
Step 2: 3-Phosphonooxypyruvate <=> O-Phospho-L-serine. O-Phospho-L-serine + 2-Oxoglutarate <=> 3-Phosphonooxypyruvate + L-Glutamate (R04173, EC 2.6.1.52). Catalysed by phosphoserine aminotransferase: 4800458.
Step 3: O-Phospho-L-serine <=> L-Serine. O-Phospho-L-serine + H2O <=> L-Serine + Orthophosphate (R00582, EC 3.1.3.3). Catalysed by phosphoserine phosphatase: aay (4814146).

GABA (gamma-Aminobutyrate) shunt (module M00027, complete in this genome):
Step 1: L-Glutamate <=> 4-Aminobutanoate. L-Glutamate <=> 4-Aminobutanoate + CO2 (R00261, EC 4.1.1.15). Catalysed by glutamate decarboxylase: Gad1 (4813307).
Step 2: 4-Aminobutanoate <=> Succinate semialdehyde. 4-Aminobutanoate + 2-Oxoglutarate <=> Succinate semialdehyde + L-Glutamate (R01648, EC 2.6.1.19). Catalysed by 4-aminobutyrate aminotransferase / (S)-3-amino-2-methylpropionate transaminase: Gabat (117184693).
Step 3: Succinate semialdehyde <=> Succinate. Succinate semialdehyde + NAD+ + H2O <=> Succinate + NADH + H+ (R00713, EC 1.2.1.24). Catalysed by succinate-semialdehyde dehydrogenase: Ssadh (4802423).

C10-C20 isoprenoid biosynthesis, non-plant eukaryotes (module M00367, complete in this genome):
Step 1: Dimethylallyl diphosphate + Isopentenyl diphosphate <=> Geranyl diphosphate. Dimethylallyl diphosphate + Isopentenyl diphosphate <=> Diphosphate + Geranyl diphosphate (R01658, EC 2.5.1.1). Catalysed by farnesyl diphosphate synthase: Fpps (4805096); geranylgeranyl diphosphate synthase, type III: qm (4812535).
Step 2: Geranyl diphosphate + Isopentenyl diphosphate <=> trans,trans-Farnesyl diphosphate. Geranyl diphosphate + Isopentenyl diphosphate <=> Diphosphate + trans,trans-Farnesyl diphosphate (R02003, EC 2.5.1.10). Catalysed by farnesyl diphosphate synthase: Fpps; geranylgeranyl diphosphate synthase, type III: qm.
Step 3: trans,trans-Farnesyl diphosphate + Isopentenyl diphosphate <=> Geranylgeranyl diphosphate. trans,trans-Farnesyl diphosphate + Isopentenyl diphosphate <=> Diphosphate + Geranylgeranyl diphosphate (R02061, EC 2.5.1.29). Catalysed by geranylgeranyl diphosphate synthase, type III: qm.

Methionine degradation (module M00035, complete in this genome):
Step 1: L-Methionine <=> S-Adenosyl-L-methionine. Reaction R00177 (Sam-S), as in step 1 of module M00034.
Step 2: S-Adenosyl-L-methionine <=> S-Adenosyl-L-homocysteine. Reaction R04858. No gene is listed for this step.
Step 3: S-Adenosyl-L-homocysteine <=> L-Homocysteine. S-Adenosyl-L-homocysteine + H2O <=> Adenosine + L-Homocysteine (R00192, EC 3.13.2.1). Catalysed by adenosylhomocysteinase: Ahcy (4814720), AhcyL2 (6897427), AhcyL1 (6900916).
Step 4: L-Serine + L-Homocysteine <=> L-Cystathionine. L-Serine + L-Homocysteine <=> L-Cystathionine + H2O (R01290, EC 4.2.1.22). Catalysed by cystathionine beta-synthase: Cbs (4814369).

Glycosaminoglycan biosynthesis, chondroitin sulfate backbone (module M00058, complete in this genome):
Step 1: (Gal)2 (GlcA)1 (Xyl)1 (Ser)1 <=> (Gal)2 (GalNAc)1 (GlcA)1 (Xyl)1 (Ser)1. UDP-N-acetyl-D-galactosamine + G00157 <=> UDP + G00158 (R05929, EC 2.4.1.174). Catalysed by chondroitin sulfate N-acetylgalactosaminyltransferase 1/2: Csgalnact (4804207).
Step 2: (Gal)2 (GalNAc)1 (GlcA)1 (Xyl)1 (Ser)1 <=> (Gal)2 (GalNAc)1 (GlcA)2 (Xyl)1 (Ser)1. UDP-D-glucuronate + G00158 <=> UDP + G00159 (R05931, EC 2.4.1.226). Catalysed by chondroitin polymerizing factor: Chpf (4815615); chondroitin sulfate synthase: Chsy (6902298).
Step 3: (Gal)2 (GalNAc)1 (GlcA)2 (Xyl)1 (Ser)1 <=> (Gal)2 (GalNAc)2 (GlcA)2 (Xyl)1 (Ser)1. UDP-N-acetyl-D-galactosamine + G00159 <=> UDP + G00160 (R05932, EC 2.4.1.175). Catalysed by chondroitin polymerizing factor: Chpf; chondroitin sulfate synthase: Chsy.

Glycosaminoglycan biosynthesis, heparan sulfate backbone (module M00059, complete in this genome):
Step 1: (Gal)2 (GlcA)1 (Xyl)1 (Ser)1 <=> (Gal)2 (GlcA)1 (GlcNAc)1 (Xyl)1 (Ser)1. UDP-N-acetyl-D-glucosamine + G00157 <=> UDP + G00162 (R05930, EC 2.4.1.223). Catalysed by alpha-1,4-N-acetylglucosaminyltransferase EXTL3: 4805743, 6899125.
Step 2: (Gal)2 (GlcA)1 (GlcNAc)1 (Xyl)1 (Ser)1 <=> (Gal)2 (GlcA)2 (GlcNAc)1 (Xyl)1 (Ser)1. UDP-D-glucuronate + G00162 <=> UDP + G00163 (R05935, EC 2.4.1.225). Catalysed by glucuronyl/N-acetylglucosaminyl transferase EXT1: ttv (4803961); glucuronyl/N-acetylglucosaminyl transferase EXT2: sotv (4803873).
Step 3: (Gal)2 (GlcA)2 (GlcNAc)1 (Xyl)1 (Ser)1 <=> (Gal)2 (GlcA)2 (GlcNAc)2 (Xyl)1 (Ser)1. UDP-N-acetyl-D-glucosamine + G00163 <=> UDP + G00164 (R05936, EC 2.4.1.224). Catalysed by alpha-1,4-N-acetylglucosaminyltransferase EXTL3: 4805743, 6899125.

Proline biosynthesis, glutamate => proline (module M00015, complete in this genome):
Step 1: L-Glutamate <=> L-Glutamyl 5-phosphate. ATP + L-Glutamate <=> ADP + L-Glutamyl 5-phosphate (R00239, EC 2.7.2.11). Catalysed by delta-1-pyrroline-5-carboxylate synthetase: P5CS (4812591).
Step 2: L-Glutamyl 5-phosphate <=> L-Glutamate 5-semialdehyde. L-Glutamate 5-semialdehyde + Orthophosphate + NADP+ <=> L-Glutamyl 5-phosphate + NADPH + H+ (R03313, EC 1.2.1.41). Catalysed by delta-1-pyrroline-5-carboxylate synthetase: P5CS.
Step 3: L-Glutamate 5-semialdehyde <=> (S)-1-Pyrroline-5-carboxylate. L-Glutamate 5-semialdehyde <=> (S)-1-Pyrroline-5-carboxylate + H2O (R03314). Non-enzymatic.
Step 4: (S)-1-Pyrroline-5-carboxylate <=> L-Proline. Reaction R01251 (P5cr, P5cr-2, 6897119, 6902373), as in step 3 of module M00972.

Acylglycerol degradation (module M00098, complete in this genome):
Step 1: Triacylglycerol <=> 1,2-Diacyl-sn-glycerol. Triacylglycerol + H2O <=> 1,2-Diacyl-sn-glycerol + Fatty acid (R02250, EC 3.1.1.3). Catalysed by pancreatic triacylglycerol lipase: 26533605, 4816788, 6897060, 6897061, 6902524; pancreatic lipase-related protein 1: 4812111; pancreatic lipase-related protein 2: 4814550, 6903104; gastric triacylglycerol lipase: 4800876, Lip1 (6902579).
Step 2: 1,2-Diacyl-sn-glycerol <=> 1-Acylglycerol. 1,2-Diacyl-sn-glycerol + H2O <=> 1-Acylglycerol + Fatty acid (R02687, EC 3.1.1.3). Catalysed by pancreatic triacylglycerol lipase: 26533605, 4816788, 6897060, 6897061, 6902524; pancreatic lipase-related protein 1: 4812111; pancreatic lipase-related protein 2: 4814550, 6903104; gastric triacylglycerol lipase: 4800876, Lip1.
Step 3: 1-Acylglycerol <=> Glycerol. 1-Acylglycerol + H2O <=> Glycerol + Fatty acid (R01351, EC 3.1.1.23). Catalysed by abhydrolase domain-containing protein 16A: 4812670.

UDP-Glc biosynthesis, Glc => UDP-Glc (module M00549, complete in this genome):
Step 1: alpha-D-Glucose <=> alpha-D-Glucose 6-phosphate. Reaction R01786 (Hex-t1, Hex-C, Hex-A, Hex-t2), as in step 1 of module M00001.
Step 2: alpha-D-Glucose 6-phosphate <=> D-Glucose 1-phosphate. D-Glucose 1-phosphate <=> alpha-D-Glucose 6-phosphate (R00959, EC 5.4.2.2). Catalysed by phosphoglucomutase: Pgm2a (4804580), Pgm1 (4812413).
Step 3: D-Glucose 1-phosphate <=> UDP-glucose. UTP + D-Glucose 1-phosphate <=> Diphosphate + UDP-glucose (R00289, EC 2.7.7.9). Catalysed by UTP--glucose-1-phosphate uridylyltransferase: UGP (4814017).

Phosphatidylethanolamine (PE) biosynthesis, ethanolamine => PE (module M00092, complete in this genome):
Step 1: Ethanolamine <=> Ethanolamine phosphate. ATP + Ethanolamine <=> ADP + Ethanolamine phosphate (R01468, EC 2.7.1.82). Catalysed by ethanolamine kinase: eas (4815030); choline/ethanolamine kinase: 4817935.
Step 2: Ethanolamine phosphate <=> CDP-ethanolamine. CTP + Ethanolamine phosphate <=> Diphosphate + CDP-ethanolamine (R02038, EC 2.7.7.14). Catalysed by ethanolamine-phosphate cytidylyltransferase: Pect (6902643).
Step 3: CDP-ethanolamine <=> Phosphatidylethanolamine. CDP-ethanolamine + 1,2-Diacyl-sn-glycerol <=> CMP + Phosphatidylethanolamine (R02057, EC 2.7.8.1). Catalysed by ethanolaminephosphotransferase: 4817278, 4818055.

Glycogen biosynthesis, glucose-1P => glycogen/starch (module M00854, complete in this genome):
Step 1: D-Glucose 1-phosphate <=> UDP-glucose. Reaction R00289 (UGP), as in step 3 of module M00549.
Step 2: UDP-glucose <=> Amylose. UDP-glucose + Amylose <=> UDP + Amylose (R00292, EC 2.4.1.11). Catalysed by glycogen synthase: GlyS (4802404); glycogenin: Gyg (4803761).
Step 3: From the substrate of step 1: D-Glucose 1-phosphate <=> ADP-glucose. Reaction R00948. No gene is listed for this step.
Step 4: ADP-glucose <=> Amylose. Reaction R02421. No gene is listed for this step.
Step 5: Amylose <=> Starch (R02110, EC 2.4.1.18). Catalysed by 1,4-alpha-glucan branching enzyme: AGBE (4804656).
